AGORA2 Streptococcus equi subsp zooepidemicus MGCS10565: genome-scale metabolic model of Streptococcus equi subsp zooepidemicus MGCS10565 (version 2.01)
AGORA2 reconstructs the metabolism of human-associated microbes: drafts from KBase/ModelSEED refined with the DEMETER pipeline (Heinken et al. 2023, PMID 36658342).

The model has 1757 reactions, 1508 metabolites and 545 genes. Metabolites by compartment: cytosol 1068, extracellular space 440.

Subsystems (reactions, genes):
- Exchange/demand reaction: 451, 110
- Transport, extracellular: 443, 103
- Drug metabolism: 172, 3
- Glycerophospholipid metabolism: 107, 11
- Fatty acid synthesis: 87, 4
- Nucleotide interconversion: 63, 30
- Cell wall biosynthesis: 57, 22
- Glycolysis/gluconeogenesis: 31, 27
- Pyrimidine synthesis: 22, 15
- Starch and sucrose metabolism: 21, 5
- Folate metabolism: 19, 14
- Peptide metabolism: 18, 2
- Ubiquinone and other terpenoid-quinone biosynthesis: 15, 1
- Pentose phosphate pathway: 13, 14
- Pyruvate metabolism: 11, 13
- Aminosugar metabolism: 11, 14
- CoA synthesis: 11, 8
- Pyrimidine catabolism: 11, 6
- NAD metabolism: 11, 8
- Purine catabolism: 10, 8
- Arginine and proline metabolism: 10, 9
- Methionine and cysteine metabolism: 10, 11
- Phenylalanine metabolism: 10, 12
- Fatty acid oxidation: 9, 6
- Terpenoid backbone biosynthesis: 9, 1
- Galactose metabolism: 8, 13
- Pentose and glucuronate interconversions: 8, 8
- Purine synthesis: 8, 10
- Vitamin B12 metabolism: 7, 1
- Glycine, serine, alanine, and threonine metabolism: 7, 6
- Valine, leucine, and isoleucine metabolism: 7, 5
- Alanine and aspartate metabolism: 6, 9
- Vitamin B6 metabolism: 5, 3
- Vitamin B2 metabolism: 5, 5
- Nucleotide salvage pathway: 4, 4
- Squalene and cholesterol synthesis: 4, 4
- Fructose and mannose metabolism: 4, 3
- Glutamate metabolism: 4, 3
- Propanoate metabolism: 3, 5
- Butanoate metabolism: 3, 7
- Glutathione metabolism: 3, 3
- Tetrahydrobiopterin metabolism: 3, 3
- Cholesterol metabolism: 3, 2
- Inositol phosphate metabolism: 3, 1
- Thiamine metabolism: 3, 4
- Reactions with no subsystem: 2, 5
- Nucleotide sugar metabolism: 2, 2
- Urea cycle: 2, 1
- ROS detoxification: 2, 2
- Benzoate degradation: 1, 1
- Tryptophan metabolism: 1, 2
- Ascorbate and aldarate metabolism: 1, 1
- Beta-alanine metabolism: 1, 0
- Biotin metabolism: 1, 2
- Citric acid cycle: 1, 3
- Heme synthesis: 1, 1
- Heparan sulfate degradation: 1, 1
- tRNA Charging: 1, 1
- Miscellaneous: 1, 1
- Nitrogen metabolism: 1, 0
- Unassigned: 1, 2
- Glyoxylate and dicarboxylate metabolism: 1, 1
- Oxidative phosphorylation: 1, 1
- Lipoate metabolism: 1, 1
- Lipopolysaccharide biosynthesis: 1, 1
- Others: 1, 2
- Sulfur metabolism: 1, 2
- Tyrosine metabolism: 1, 4